One subsystem of 47671.4 (emmamglass/ProbioticsAndWomensHealth), a genome-scale metabolic model of Lautropia mirabilis: 9 reactions and 8 genes.
The model file names no subsystems; reactions are grouped by the subsystem or pathway that their identifiers have in BiGG, VMH, KEGG or MetaCyc, so a group may be only a fragment of its pathway.
The model names genes by KEGG entries, such as lmir:NCTC12852_01741. These are probably homologs, not this organism's own genes.

reaction | equation | compartment | EC | gene rule | PMID
(E)-4-hydroxy-3-methylbut-2-en-1-yl-diphosphate:oxidized ferredoxin | 2-C-methyl-D-erythritol2-4-cyclodiphosphate + 2 H+ + 2 Reducedferredoxin <=> H2O + 1-Hydroxy-2-methyl-2-butenyl 4-diphosphate + 2 Oxidizedferredoxin | cytosol | 1.17.7.1 | lmir:NCTC12852_01741 | -
(E)-4-hydroxy-3-methylbut-2-en-1-yl diphosphate reductase | 1-Hydroxy-2-methyl-2-butenyl 4-diphosphate + NADH + H+ => DMAPP + H2O + NAD | cytosol | 1.17.1.2 | sth:STH1670 or lmir:NCTC12852_02236 | -
Isopentenylpyrophosphate Isomerase | Isopentenyldiphosphate <=> DMAPP | cytosol | 5.3.3.2 | rbi:RB2501_00035 | -
(2E,6E)-farnesyl diphosphate synthetase | Isopentenyldiphosphate + DMAPP => PPi + H+ + Geranyldiphosphate | cytosol | 2.5.1.1 | lmir:NCTC12852_02254 | -
(2E,6E)-farnesyl diphosphate synthase | Geranyldiphosphate + Isopentenyldiphosphate => Farnesyldiphosphate + PPi + H+ | cytosol | 2.5.1.10 | lmir:NCTC12852_02254 | -
(2E,6E)-Farnesyl-Diphosphate:Isopentenyl-Diphosphate Farnesyltranstransferase (Adding 5 Isopentenyl Units) | 5 Isopentenyldiphosphate + Farnesyldiphosphate => 5 PPi + 5 H+ + Farnesylfarnesylgeraniol | cytosol | 2.5.1.90 | lmir:NCTC12852_00875 | -
(E)-4-hydroxy-3-methylbut-2-en-1-yl diphosphate reductase | NADPH + H+ + 1-Hydroxy-2-methyl-2-butenyl 4-diphosphate => Isopentenyldiphosphate + H2O + NADP | cytosol | 1.17.1.2 | sth:STH1670 or lmir:NCTC12852_02236 | -
Di-Trans,Poly-Cis-Decaprenyl-Diphosphate:Isopentenyl-Diphosphate | trans,trans,cis-Geranylgeranyl diphosphate + 7 Isopentenyldiphosphate => Bactoprenyl diphosphate + 7 PPi + 7 H+ | cytosol | 2.5.1.31 | lmir:NCTC12852_01658 | -
1-Deoxy-D-xylulose-5-phosphate isomeroreductase | 2-C-methyl-D-erythritol4-phosphate + NADP <=> NADPH + H+ + 1-deoxy-D-xylulose5-phosphate | cytosol | 1.1.1.267 | lmir:NCTC12852_01660 | -

Genes: sth:STH1670, lmir:NCTC12852_02236, lmir:NCTC12852_01741, lmir:NCTC12852_01658, rbi:RB2501_00035, lmir:NCTC12852_02254, lmir:NCTC12852_00875, lmir:NCTC12852_01660

Subsystem: Terpenoid backbone biosynthesis